469618.10 (emmamglass/ProbioticsAndWomensHealth): Valine, leucine and isoleucine degradation
Organism: Fusobacterium varium ATCC 27725
7 reactions and 3 genes.
The model file names no subsystems; reactions are grouped by the subsystem or pathway that their identifiers have in BiGG, VMH, KEGG or MetaCyc, so a group may be only a fragment of its pathway.
Identifiers like ful:C4N20_04530 are KEGG genes, often of other species, which seem to stand in for this genome's matching genes.

- L-Valine + 2-Oxoglutarate <-> L-Glutamate + 3-Methyl-2-oxobutanoate in the cytosol. Valine Transaminase (EC 2.6.1.42, 2.6.1.6), encoded by ful:C4N20_04530 or bcen:DM39_5326.
- L-Isoleucine + 2-Oxoglutarate <-> L-Glutamate + 3MOP in the cytosol. Isoleucine Transaminase (EC 2.6.1.42), encoded by ful:C4N20_04530 or bcen:DM39_5326.
- L-Leucine + 2-Oxoglutarate <-> L-Glutamate + 4MOP in the cytosol. BRANCHED-CHAINAMINOTRANSFERLEU-RXN (EC 2.6.1.42, 2.6.1.6, 2.6.1.67), encoded by ful:C4N20_04530 or bcen:DM39_5326.
- 4MOP + TPP + H+ <-> 3-Methyl-1-hydroxybutyl-TPP + CO2 in the cytosol. 3-methyl-2-oxobutanoate dehydrogenase, 4-Methyl-2-oxopentanoate transforming (EC 1.2.4.4), encoded by sta:STHERM_c19760.
- 3MOP + TPP + H+ <-> 2-Methyl-1-hydroxybutyl-TPP + CO2 in the cytosol. 3-methyl-2-oxobutanoate dehydrogenase, 3-Methyl-2-oxopentanoate transforming (EC 1.2.4.4), encoded by sta:STHERM_c19760.
- TPP + H+ + 3-Methyl-2-oxobutanoate <-> CO2 + 2-Methyl-1-hydroxypropyl-TPP in the cytosol. 3-methyl-2-oxobutanoate dehydrogenase (EC 1.2.4.4), encoded by sta:STHERM_c19760.
- 2-Methyl-1-hydroxypropyl-TPP + Lipoamide <-> TPP + S-(2-Methylpropionyl)-dihydrolipoamide in the cytosol. 3-methyl-2-oxobutanoate dehydrogenase, 2-Methyl-1-hydroxypropyl-ThPP transforming (EC 1.2.4.4), encoded by sta:STHERM_c19760.